# Viral life cycle - HIV-1 - Enterobacter sp. R4-368
KEGG pathway enr03250
Organism: Enterobacter sp. R4-368 (Prokaryotes > Bacteria > Enterobacteria > Enterobacter)
Derived from the reference map by orthology, which does not show that the pathway is active here.
Class: Genetic Information Processing > Information processing in viruses

Genes:
H650_13285: peptidyl-prolyl cis-trans isomerase [K03767; EC 5.2.1.8]
